Model Exported from COBRA Toolbox (lzh0321/dMORP-different-pH): transport (part 10 of 11)
Organism: an organism or community that the file does not name
1529 reactions and 554 genes.

- H2O [cytoplasm] + Stachyose [cytoplasm] + 0.00301635 prot-A0A8B4BWV9 [unknownCompartment3] -> Galactose [cytoplasm] + Melitose [cytoplasm]. a-galactosidase (stachyose), encoded by SAMN02745208_02422.
- H2O [cytoplasm] + Melitose [cytoplasm] + 0.00301635 prot-A0A8B4BWV9 [unknownCompartment3] -> Galactose [cytoplasm] + Sucrose [cytoplasm]. Raffinose galactohydrolase, encoded by SAMN02745208_02422.
- H2O [cytoplasm] + Manninotriose [cytoplasm] + 0.00301635 prot-A0A8B4BWV9 [unknownCompartment3] -> Galactose [cytoplasm] + Melibiose [cytoplasm]. rxn03838, encoded by SAMN02745208_02422.
- H2O [cytoplasm] + Melibiose [cytoplasm] + 0.0216516 prot-A0A8B4BWV9 [unknownCompartment3] -> Galactose [cytoplasm] + Glucose [cytoplasm]. alpha-D-Glucoside glucohydrolase, encoded by SAMN02745208_02422.
- H2O [cytoplasm] + Trehalose-6-phosphate [cytoplasm] + 3.28903 prot-A0A8B4BUL3 [unknownCompartment3] -> Glucose [cytoplasm] + Glucose-6-phosphate [cytoplasm]. alpha,alpha-Trehalose-6-phosphate phosphoglucohydrolase, encoded by SAMN02745208_00983.
- Cellobiose-6-phosphate [cytoplasm] + H2O [cytoplasm] + 0.0786097 prot-A0A8B4BZH3 [unknownCompartment3] -> Glucose [cytoplasm] + Glucose-6-phosphate [cytoplasm]. 6-Phospho-beta-D-glucosyl-(1,4)-D-gluxose glucohydrolase, encoded by SAMN02745208_03040.
- Maltose [cytoplasm] + Phosphate [cytoplasm] + 1.4137 prot-A0A8B4BW21 [unknownCompartment3] -> Glucose [cytoplasm] + Glucose-1-phosphate [cytoplasm]. Maltose:orthophosphate 1-beta-D-glucosyltransferase, encoded by SAMN02745208_02236.
- Maltose [cytoplasm] + Phosphate [cytoplasm] + 1.40116 prot-A0A8B4BT56 [unknownCompartment3] -> Glucose [cytoplasm] + Glucose-1-phosphate [cytoplasm]. Maltose:orthophosphate 1-beta-D-glucosyltransferase, encoded by SAMN02745208_01217.
- H2O [cytoplasm] + Inositol-1-phosphate [cytoplasm] + 0.0310427 prot-A0A8B4BQ27 [unknownCompartment3] -> L-Inositol [cytoplasm] + Phosphate [cytoplasm]. myo-Inositol 1-phosphate phosphahydrolase, encoded by SAMN02745208_00420.
- H2O [cytoplasm] + Inositol-4-phosphate [cytoplasm] + 0.0310427 prot-A0A8B4BQ27 [unknownCompartment3] -> L-Inositol [cytoplasm] + Phosphate [cytoplasm]. myo-Inositol 4-phosphate phosphahydrolase, encoded by SAMN02745208_00420.
- H2O [cytoplasm] + Inositol-3-phosphate [cytoplasm] + 0.0310427 prot-A0A8B4BQ27 [unknownCompartment3] -> L-Inositol [cytoplasm] + Phosphate [cytoplasm]. 1D-myo-Inositol 3-phosphate phosphahydrolase, encoded by SAMN02745208_00420.
- 2 H2O2 [cytoplasm] + 1.12313e-05 prot-A0A8B4BWY9 [unknownCompartment3] -> 2 H2O [cytoplasm] + O2 [cytoplasm]. hydrogen-peroxide:hydrogen-peroxide oxidoreductase, encoded by SAMN02745208_02754.
- CoA [cytoplasm] + Propinol-adenylate [cytoplasm] + 0.113387 prot-A0A8B4BT27 [unknownCompartment3] -> AMP [cytoplasm] + Propanoyl-CoA [cytoplasm]. Propinol adenylate:CoA ligase (AMP-forming), encoded by SAMN02745208_00170.
- CoA [cytoplasm] + Propinol-adenylate [cytoplasm] + 0.124137 prot-A0A8B4BT58 [unknownCompartment3] -> AMP [cytoplasm] + Propanoyl-CoA [cytoplasm]. Propinol adenylate:CoA ligase (AMP-forming), encoded by SAMN02745208_00201.
- PPi [cytoplasm] + Propinol-adenylate [cytoplasm] + 0.00174784 prot-A0A8B4BT27 [unknownCompartment3] -> ATP [cytoplasm] + Propanoate [cytoplasm]. Propanoate:CoA ligase (AMP-forming), encoded by SAMN02745208_00170.
- ATP [cytoplasm] + Propanoate [cytoplasm] + 0.00802889 prot-A0A8B4BSN4 [unknownCompartment3] -> ADP [cytoplasm] + Propanoyl-phosphate [cytoplasm]. ATP:acetate phosphotransferase, encoded by SAMN02745208_00163.
- ATP [cytoplasm] + Propanoate [cytoplasm] + 0.00829315 prot-A0A8B4BUC1 [unknownCompartment3] -> ADP [cytoplasm] + Propanoyl-phosphate [cytoplasm]. ATP:acetate phosphotransferase, encoded by SAMN02745208_00881.
- ATP [cytoplasm] + CoA [cytoplasm] + Propanoate [cytoplasm] + 0.391184 prot-A0A8B4BT27 [unknownCompartment3] -> AMP [cytoplasm] + PPi [cytoplasm] + Propanoyl-CoA [cytoplasm]. propionyl-CoA synthetase;propanoate:CoA ligase (AMP-forming);propionate-CoA ligase, encoded by SAMN02745208_00170.
- PPi [cytoplasm] + Propinol-adenylate [cytoplasm] + 0.00191356 prot-A0A8B4BT58 [unknownCompartment3] -> ATP [cytoplasm] + Propanoate [cytoplasm]. Propanoate:CoA ligase (AMP-forming), encoded by SAMN02745208_00201.
- CO2 [cytoplasm] + H2O [cytoplasm] + 1.32222e-06 prot-A0A8B4BV40 [unknownCompartment3] -> H2CO3 [cytoplasm]. Carbonic acid hydro-lyase (reversible), encoded by SAMN02745208_01925.
- ATP [cytoplasm] + Sulfate [cytoplasm] + 0.331844 prot-A0A8B4BWK9 [unknownCompartment3] -> APS [cytoplasm] + PPi [cytoplasm]. ATP:sulfate adenylyltransferase, encoded by SAMN02745208_02406.
- APS [cytoplasm] + ATP [cytoplasm] + 1.47652 prot-A0A8B4BY12 [unknownCompartment3] -> 3-phosphoadenylylsulfate [cytoplasm] + ADP [cytoplasm]. ATP:adenylylsulfate 3-phosphotransferase, encoded by SAMN02745208_02407.
- 1-Acyl-sn-glycero-3-phosphoethanolamine [cytoplasm] + H2O [cytoplasm] + 0.00433741 prot-A0A8B4BQW9 [unknownCompartment3] -> Fatty-acid [cytoplasm] + Glycerophosphoethanolamine [cytoplasm]. 1-Acyl-sn-glycero-3-phosphoethanolamine aldehydohydrolase, encoded by SAMN02745208_00240.
- 2 Fatty-acid [cytoplasm] + Glycerophosphocholine [cytoplasm] + 0.00433741 prot-A0A8B4BQW9 [unknownCompartment3] -> H+ [cytoplasm] + 2 H2O [cytoplasm] + Phosphatidylcholine [cytoplasm]. phosphatidylcholine acylhydrolase (reversible), encoded by SAMN02745208_00240.
- H+ [cytoplasm] + 2 H2O [cytoplasm] + Phosphatidylcholine [cytoplasm] + 0.00433741 prot-A0A8B4BQW9 [unknownCompartment3] -> 2 Fatty-acid [cytoplasm] + Glycerophosphocholine [cytoplasm]. phosphatidylcholine acylhydrolase, encoded by SAMN02745208_00240.
- Fatty-acid [cytoplasm] + Glycerophosphocholine [cytoplasm] + 0.00433741 prot-A0A8B4BQW9 [unknownCompartment3] -> 1-Acyl-sn-glycero-3-phosphocholine [cytoplasm] + H2O [cytoplasm]. 1-Acyl-sn-glycero-3-phosphocholine acylhydrolase (reversible), encoded by SAMN02745208_00240.
- 1-Acyl-sn-glycero-3-phosphocholine [cytoplasm] + H2O [cytoplasm] + 0.00433741 prot-A0A8B4BQW9 [unknownCompartment3] -> Fatty-acid [cytoplasm] + Glycerophosphocholine [cytoplasm]. 1-Acyl-sn-glycero-3-phosphocholine acylhydrolase, encoded by SAMN02745208_00240.
- Glycerophosphocholine [cytoplasm] + H2O [cytoplasm] + 2.60043 prot-A0A8B4BXC1 [unknownCompartment3] -> Choline [cytoplasm] + Glycerol-3-phosphate [cytoplasm]. sn-Glycero-3-phosphocholine glycerophosphohydrolase, encoded by SAMN02745208_02900.
- Glycerophosphocholine [cytoplasm] + H2O [cytoplasm] + 2.78559 prot-A0A8B4BX32 [unknownCompartment3] -> Choline [cytoplasm] + Glycerol-3-phosphate [cytoplasm]. sn-Glycero-3-phosphocholine glycerophosphohydrolase, encoded by SAMN02745208_02495.
- Glycerophosphocholine [cytoplasm] + H2O [cytoplasm] + 2.43932 prot-A0A8B4BTX7 [unknownCompartment3] -> Choline [cytoplasm] + Glycerol-3-phosphate [cytoplasm]. sn-Glycero-3-phosphocholine glycerophosphohydrolase, encoded by SAMN02745208_01516.
- Glycerophosphoethanolamine [cytoplasm] + H2O [cytoplasm] + 7.5649 prot-A0A8B4BXC1 [unknownCompartment3] -> Ethanolamine [cytoplasm] + Glycerol-3-phosphate [cytoplasm]. sn-Glycero-3-phosphoethanolamine glycerophosphohydrolase, encoded by SAMN02745208_02900.
- Glycerophosphoethanolamine [cytoplasm] + H2O [cytoplasm] + 8.10354 prot-A0A8B4BX32 [unknownCompartment3] -> Ethanolamine [cytoplasm] + Glycerol-3-phosphate [cytoplasm]. sn-Glycero-3-phosphoethanolamine glycerophosphohydrolase, encoded by SAMN02745208_02495.
- Glycerophosphoethanolamine [cytoplasm] + H2O [cytoplasm] + 7.09621 prot-A0A8B4BTX7 [unknownCompartment3] -> Ethanolamine [cytoplasm] + Glycerol-3-phosphate [cytoplasm]. sn-Glycero-3-phosphoethanolamine glycerophosphohydrolase, encoded by SAMN02745208_01516.
- AMP [cytoplasm] + ATP [cytoplasm] + 0.00759775 prot-A0A8B4BUX5 [unknownCompartment3] -> 2 ADP [cytoplasm]. ATP:AMP phosphotransferase, encoded by SAMN02745208_01696.
- 2 ADP [cytoplasm] + 0.0170683 prot-A0A8B4BUX5 [unknownCompartment3] -> AMP [cytoplasm] + ATP [cytoplasm]. ATP:AMP phosphotransferase (reversible), encoded by SAMN02745208_01696.
- ATP [cytoplasm] + GDP [cytoplasm] + 0.0022133 prot-A0A8B4BQQ2 [unknownCompartment3] -> ADP [cytoplasm] + GTP [cytoplasm]. ATP:nucleoside-diphosphate phosphatransferase, encoded by SAMN02745208_00336.
- ADP [cytoplasm] + GTP [cytoplasm] + 0.0934154 prot-A0A8B4BQQ2 [unknownCompartment3] -> ATP [cytoplasm] + GDP [cytoplasm]. ATP:nucleoside-diphosphate phosphatransferase (reversible), encoded by SAMN02745208_00336.
- ADP [cytoplasm] + GDP [cytoplasm] + 0.00435074 prot-A0A8B4BVN9 [unknownCompartment3] -> ATP [cytoplasm] + GMP [cytoplasm]. ATP:(d)GMP phosphotransferase (reversible), encoded by SAMN02745208_02225.
- ATP [cytoplasm] + GTP [cytoplasm] + 0.184 prot-A0A8B4BT95 [unknownCompartment3] -> AMP [cytoplasm] + Guanosine-5-triphosphate-3-diphosphate [cytoplasm]. ATP:GTP 3-pyrophosphotransferase, encoded by SAMN02745208_01260.
- ADPribose [cytoplasm] + H2O [cytoplasm] + 0.0484354 prot-A0A8B4BUZ3 [unknownCompartment3] -> AMP [cytoplasm] + Ribose-5-phosphate [cytoplasm]. ADPribose ribophosphohydrolase, encoded by SAMN02745208_01408.
- H2O [cytoplasm] + XTP [cytoplasm] + 0.00595804 prot-A0A8B4BW58 [unknownCompartment3] -> PPi [cytoplasm] + XMP [cytoplasm]. XTP pyrophosphohydrolase, encoded by SAMN02745208_01592.
- 2-3-Cyclic-AMP [cytoplasm] + H2O [cytoplasm] + 0.164093 prot-A0A8B4BVI2 [unknownCompartment3] -> 3-AMP [cytoplasm]. 2,3-Cyclic AMP 3-nucleotidohydrolase, encoded by SAMN02745208_01915.
- 3-AMP [cytoplasm] + H2O [cytoplasm] + 1.07407 prot-A0A8B4BVI2 [unknownCompartment3] -> Adenosine [cytoplasm] + Phosphate [cytoplasm]. adenosine 3'-phosphate phosphohydrolase, encoded by SAMN02745208_01915.
- 3-AMP [cytoplasm] + H2O [cytoplasm] + 1.54197 prot-A0A8B4BX33 [unknownCompartment3] -> Adenosine [cytoplasm] + Phosphate [cytoplasm]. adenosine 3'-phosphate phosphohydrolase, encoded by SAMN02745208_02336.
- 2-3-Cyclic-AMP [cytoplasm] + H2O [cytoplasm] + 0.235579 prot-A0A8B4BX33 [unknownCompartment3] -> 3-AMP [cytoplasm]. 2,3-Cyclic AMP 3-nucleotidohydrolase, encoded by SAMN02745208_02336.
- 2-3-Cyclic-GMP [cytoplasm] + H2O [cytoplasm] + 0.164093 prot-A0A8B4BVI2 [unknownCompartment3] -> 3-GMP [cytoplasm]. 2,3-Cyclic GMP 3-nucleotidohydrolase, encoded by SAMN02745208_01915.
- 3-GMP [cytoplasm] + H2O [cytoplasm] + 1.07407 prot-A0A8B4BVI2 [unknownCompartment3] -> Guanosine [cytoplasm] + Phosphate [cytoplasm]. Guanosine 3'-phosphate phosphohydrolase, encoded by SAMN02745208_01915.
- 3-GMP [cytoplasm] + H2O [cytoplasm] + 1.54197 prot-A0A8B4BX33 [unknownCompartment3] -> Guanosine [cytoplasm] + Phosphate [cytoplasm]. Guanosine 3'-phosphate phosphohydrolase, encoded by SAMN02745208_02336.
- 2-3-Cyclic-GMP [cytoplasm] + H2O [cytoplasm] + 0.235579 prot-A0A8B4BX33 [unknownCompartment3] -> 3-GMP [cytoplasm]. 2,3-Cyclic GMP 3-nucleotidohydrolase, encoded by SAMN02745208_02336.
- ATP [cytoplasm] + UDP [cytoplasm] + 0.0022133 prot-A0A8B4BQQ2 [unknownCompartment3] -> ADP [cytoplasm] + UTP [cytoplasm]. ATP:nucleoside-diphosphate phosphatransferase, encoded by SAMN02745208_00336.
- ADP [cytoplasm] + UDP [cytoplasm] + 0.013303 prot-A0A8B4BS82 [unknownCompartment3] -> ATP [cytoplasm] + UMP [cytoplasm]. ATP:UMP phosphotransferase (reversible), encoded by SAMN02745208_00101.
- ATP [cytoplasm] + CMP [cytoplasm] + 0.0693851 prot-A0A8B4BT32 [unknownCompartment3] -> ADP [cytoplasm] + CDP [cytoplasm]. ATP:CMP phosphotransferase, encoded by SAMN02745208_00350.
- 2-3-Cyclic-UMP [cytoplasm] + H2O [cytoplasm] + 0.164093 prot-A0A8B4BVI2 [unknownCompartment3] -> 3-UMP [cytoplasm]. 2,3-Cyclic UMP 3-nucleotidohydrolase, encoded by SAMN02745208_01915.
- 3-UMP [cytoplasm] + H2O [cytoplasm] + 1.07407 prot-A0A8B4BVI2 [unknownCompartment3] -> Phosphate [cytoplasm] + Uridine [cytoplasm]. Uridine 3'-monophosphate phosphohydrolase, encoded by SAMN02745208_01915.
- 3-UMP [cytoplasm] + H2O [cytoplasm] + 1.54197 prot-A0A8B4BX33 [unknownCompartment3] -> Phosphate [cytoplasm] + Uridine [cytoplasm]. Uridine 3'-monophosphate phosphohydrolase, encoded by SAMN02745208_02336.
- 2-3-Cyclic-UMP [cytoplasm] + H2O [cytoplasm] + 0.235579 prot-A0A8B4BX33 [unknownCompartment3] -> 3-UMP [cytoplasm]. 2,3-Cyclic UMP 3-nucleotidohydrolase, encoded by SAMN02745208_02336.
- 2-3-Cyclic-CMP [cytoplasm] + H2O [cytoplasm] + 0.164093 prot-A0A8B4BVI2 [unknownCompartment3] -> 3-CMP [cytoplasm]. 2,3-Cyclic CMP 3-nucleotidohydrolase, encoded by SAMN02745208_01915.
- 3-CMP [cytoplasm] + H2O [cytoplasm] + 1.07407 prot-A0A8B4BVI2 [unknownCompartment3] -> Cytidine [cytoplasm] + Phosphate [cytoplasm]. adenosine 3'-phosphate phosphohydrolase, encoded by SAMN02745208_01915.
- 3-CMP [cytoplasm] + H2O [cytoplasm] + 1.54197 prot-A0A8B4BX33 [unknownCompartment3] -> Cytidine [cytoplasm] + Phosphate [cytoplasm]. adenosine 3'-phosphate phosphohydrolase, encoded by SAMN02745208_02336.
- 2-3-Cyclic-CMP [cytoplasm] + H2O [cytoplasm] + 0.235579 prot-A0A8B4BX33 [unknownCompartment3] -> 3-CMP [cytoplasm]. 2,3-Cyclic CMP 3-nucleotidohydrolase, encoded by SAMN02745208_02336.
- Betaine-aldehyde [cytoplasm] + H2O [cytoplasm] + NAD [cytoplasm] + 0.00651872 prot-A0A8B4BTY1 [unknownCompartment3] -> BET [cytoplasm] + 2 H+ [cytoplasm] + NADH [cytoplasm]. p-cumic alcohol:NAD+ oxidoreductase, encoded by SAMN02745208_00509.
- Betaine-aldehyde [cytoplasm] + H2O [cytoplasm] + NAD [cytoplasm] + 0.0529438 prot-A0A8B4BWS1 [unknownCompartment3] -> BET [cytoplasm] + 2 H+ [cytoplasm] + NADH [cytoplasm]. p-cumic alcohol:NAD+ oxidoreductase, encoded by SAMN02745208_02379.
- H2O [cytoplasm] + Imidazole-acetaldehyde [cytoplasm] + NAD [cytoplasm] + 0.0608854 prot-A0A8B4BWS1 [unknownCompartment3] -> 4-Imidazoleacetate [cytoplasm] + H+ [cytoplasm] + NADH [cytoplasm]. Imidazole acetaldehyde:NAD+ oxidoreductase, encoded by SAMN02745208_02379.
- ATP [cytoplasm] + Thiamin [cytoplasm] + 100.161 prot-A0A8B4BWU2 [unknownCompartment3] -> AMP [cytoplasm] + TPP [cytoplasm]. ATP:thiamin pyrophosphotransferase, encoded by SAMN02745208_02214.
- H2O [cytoplasm] + Thiamin [cytoplasm] + 1.8216 prot-A0A8B4BWR8 [unknownCompartment3] -> 4-Methyl-5-2-hydroxyethyl-thiazole [cytoplasm] + H+ [cytoplasm] + Toxopyrimidine [cytoplasm]. Thiamin hydrolase, encoded by SAMN02745208_02182.
- 4-Methyl-5-2-hydroxyethyl-thiazole [cytoplasm] + ATP [cytoplasm] + 1.87883 prot-A0A8B4BXU3 [unknownCompartment3] -> 4-Methyl-5-2-phosphoethyl-thiazole [cytoplasm] + ADP [cytoplasm]. ATP:4-methyl-5-(2-hydroxyethyl)-thiazole 2-phosphotransferase, encoded by SAMN02745208_02969.
- 4-Amino-2-methyl-5-diphosphomethylpyrimidine [cytoplasm] + 4-Methyl-5-2-phosphoethyl-thiazole [cytoplasm] + H+ [cytoplasm] + 16.338 prot-A0A8B4BY50 [unknownCompartment3] -> PPi [cytoplasm] + Thiamine-phosphate [cytoplasm]. 2-Methyl-4-amino-5-hydroxymethylpyrimidine-diphosphate:4-methyl-5-, encoded by SAMN02745208_02967.
- ATP [cytoplasm] + Toxopyrimidine [cytoplasm] + 18.345 prot-A0A8B4BYH5 [unknownCompartment3] -> 4-Amino-5-phosphomethyl-2-methylpyrimidine [cytoplasm] + ADP [cytoplasm]. ATP:4-amino-5-hydroxymethyl-2-methylpyrimidine 5-phosphotransferase, encoded by SAMN02745208_02968.
- 4-Amino-5-phosphomethyl-2-methylpyrimidine [cytoplasm] + ATP [cytoplasm] + 112.69 prot-A0A8B4BYH5 [unknownCompartment3] -> 4-Amino-2-methyl-5-diphosphomethylpyrimidine [cytoplasm] + ADP [cytoplasm]. ATP:4-amino-2-methyl-5-phosphomethylpyrimidine phosphotransferase, encoded by SAMN02745208_02968.
- 2-(2-Carboxy-4-methylthiazol-5-yl)ethyl-phosphate [cytoplasm] + 4-Amino-2-methyl-5-diphosphomethylpyrimidine [cytoplasm] + H+ [cytoplasm] + 0.992438 prot-A0A8B4BY50 [unknownCompartment3] -> CO2 [cytoplasm] + PPi [cytoplasm] + Thiamine-phosphate [cytoplasm]. thiamine phosphate synthase;thiamine-phosphate diphosphorylase, encoded by SAMN02745208_02967.
- NH3 [cytoplasm] + Toxopyrimidine [cytoplasm] + 1.8216 prot-A0A8B4BWR8 [unknownCompartment3] -> 4-Amino-5-aminomethyl-2-methylpyrimidine [cytoplasm] + H2O [cytoplasm]. aminopyrimidine aminohydrolase;aminomethylpyrimidine amidohydrolase;thiaminase II (reversible), encoded by SAMN02745208_02182.
- 4-Amino-5-aminomethyl-2-methylpyrimidine [cytoplasm] + H2O [cytoplasm] + 2932.78 prot-A0A8B4BWR8 [unknownCompartment3] -> NH3 [cytoplasm] + Toxopyrimidine [cytoplasm]. aminopyrimidine aminohydrolase;aminomethylpyrimidine amidohydrolase;thiaminase II, encoded by SAMN02745208_02182.
- GTP [cytoplasm] + 3 H2O [cytoplasm] + 0.0280787 prot-A0A8B4BWN7 [unknownCompartment3] -> 2-5-Diamino-6-(5-phosphoribosylamino)-4-pyrimidineone [cytoplasm] + Formate [cytoplasm] + PPi [cytoplasm]. GTP 7,8-8,9-dihydrolase (pyrophosphate-forming), encoded by SAMN02745208_01806.
- 2-5-Diamino-6-(5-phosphoribosylamino)-4-pyrimidineone [cytoplasm] + H2O [cytoplasm] + 0.231424 prot-A0A8B4BVX4 [unknownCompartment3] -> 5-Amino-6-5-phosphoribosylaminouracil [cytoplasm] + NH3 [cytoplasm]. 2,5-Diamino-6-hydroxy-4-(5-phosphoribosylamino)-pyrimidine, encoded by SAMN02745208_01808.
- 5-Amino-6-5-phosphoribosylaminouracil [cytoplasm] + H+ [cytoplasm] + NADPH [cytoplasm] + 0.231424 prot-A0A8B4BVX4 [unknownCompartment3] -> 5-Amino-6-5-phosphoribitylaminouracil [cytoplasm] + NADP [cytoplasm]. 5-amino-6-(5-phosphoribitylamino)uracil:NADP+ 1-oxidoreductase (reversible), encoded by SAMN02745208_01808.
- 5-Amino-6-5-phosphoribitylaminouracil [cytoplasm] + NADP [cytoplasm] + 0.208258 prot-A0A8B4BVX4 [unknownCompartment3] -> 5-Amino-6-5-phosphoribosylaminouracil [cytoplasm] + H+ [cytoplasm] + NADPH [cytoplasm]. 5-amino-6-(5-phosphoribitylamino)uracil:NADP+ 1-oxidoreductase, encoded by SAMN02745208_01808.
- 5-Amino-6-5-phosphoribitylaminouracil [cytoplasm] + H2O [cytoplasm] + 3.01012 prot-A0A8B4BSS1 [unknownCompartment3] -> 4-1-D-Ribitylamino-5-aminouracil [cytoplasm] + Phosphate [cytoplasm]. R0522, encoded by SAMN02745208_00484.
- 4-(Phosphonooxy)-L-Threonine [cytoplasm] + H2O [cytoplasm] + 0.00255474 prot-A0A8B4BSW4 [unknownCompartment3] -> 4-Hydroxy-L-Threonine [cytoplasm] + Phosphate [cytoplasm]. O-Phospho-4-hydroxy-L-threonine phospho-lyase (adding water), encoded by SAMN02745208_01355.
- ATP [cytoplasm] + NAD [cytoplasm] + 0.0208452 prot-A0A8B4BTP0 [unknownCompartment3] -> ADP [cytoplasm] + NADP [cytoplasm]. ATP:NAD+ 2-phosphotransferase, encoded by SAMN02745208_00844.
- GTP [cytoplasm] + H2O [cytoplasm] + 174.751 prot-A0A8B4BTN5 [unknownCompartment3] -> 7-8-Dihydroneopterin-3-triphosphate [cytoplasm] + Formate [cytoplasm]. GTP 7,8-8,9-dihydrolase, encoded by SAMN02745208_00621.
- GTP [cytoplasm] + H2O [cytoplasm] + 174.751 prot-A0A8B4BTN5 [unknownCompartment3] -> Formamidopyrimidine-nucleoside-triphosphate [cytoplasm]. GTP 7,8-8,9-dihydrolase, encoded by SAMN02745208_00621.
- ATP [cytoplasm] + Cobinamide [cytoplasm] + H+ [cytoplasm] + 0.0189871 prot-A0A8B4C0L9 [unknownCompartment3] -> Adenosyl-cobinamide [cytoplasm] + Triphosphate [cytoplasm]. ATP:cobinamide Cobeta-adenosyltransferase, encoded by SAMN02745208_02801.
- H2O [cytoplasm] + PPi [cytoplasm] + 0.00149165 prot-A0A8B4BRY1 [unknownCompartment3] -> 2 Phosphate [cytoplasm]. R0608, encoded by SAMN02745208_01069.
- H2O [cytoplasm] + PPi [cytoplasm] + 0.00107728 prot-A0A8B4BT00 [unknownCompartment3] -> 2 Phosphate [cytoplasm]. R0608, encoded by SAMN02745208_00565.
- 4 Fe2+ [cytoplasm] + 4 H+ [cytoplasm] + O2 [cytoplasm] + 3.76918 prot-A0A8B4BR00 [unknownCompartment3] -> 4 Fe3+ [cytoplasm] + 2 H2O [cytoplasm]. ferroxidase, encoded by SAMN02745208_00789.
- CO2 [cytoplasm] + H+ [cytoplasm] + NADPH [cytoplasm] + 0.317533 prot-A0A8B4BUM6 [unknownCompartment3] -> Formate [cytoplasm] + NADP [cytoplasm]. NADP-dependent formate dehydrogenase (reversible), encoded by SAMN02745208_01810.
- 5-Oxoproline [cytoplasm] + ATP [cytoplasm] + 2 H2O [cytoplasm] + 64.9668 prot-A0A8B4BSE4 [unknownCompartment3] -> ADP [cytoplasm] + L-Glutamate [cytoplasm] + Phosphate [cytoplasm]. 5-oxoprolinase;5-oxo-L-prolinase, encoded by SAMN02745208_01184.
- 2-5-Dioxopentanoate [cytoplasm] + H2O [cytoplasm] + NADP [cytoplasm] + 0.0741751 prot-A0A8B4BWS1 [unknownCompartment3] -> 2-Oxoglutarate [cytoplasm] + H+ [cytoplasm] + NADPH [cytoplasm]. alpha-ketoglutarate semialdehyde dehydrogenase;2,5-dioxovalerate dehydrogenase;2,5-dioxopentanoate dehydrogenase;alpha-ketoglutaric semialdehyde dehydrogenase, encoded by SAMN02745208_02379.
- Guanosine-3-diphosphate-5-diphosphate [cytoplasm] + H2O [cytoplasm] + 7.78935 prot-A0A8B4BT95 [unknownCompartment3] -> GDP [cytoplasm] + PPi [cytoplasm]. guanosine-3',5'-bis(diphosphate) 3'-diphosphatase, encoded by SAMN02745208_01260.
- H2O [cytoplasm] + O-Phospho-L-serine [cytoplasm] + 65.2503 prot-A0A8B4BQC0 [unknownCompartment3] -> L-Serine [cytoplasm] + Phosphate [cytoplasm]. 3-phospho-L-serine phosphatase;3-phosphoserine phosphatase;L-3-phosphoserine phosphatase, encoded by SAMN02745208_00215.
- H2O [cytoplasm] + O-Phospho-L-serine [cytoplasm] + 33.837 prot-A0A8B4BYU1 [unknownCompartment3] -> L-Serine [cytoplasm] + Phosphate [cytoplasm]. 3-phospho-L-serine phosphatase;3-phosphoserine phosphatase;L-3-phosphoserine phosphatase, encoded by SAMN02745208_02627.
- H2O [cytoplasm] + O-Phospho-L-serine [cytoplasm] + 59.388 prot-A0A8B4BX58 [unknownCompartment3] -> L-Serine [cytoplasm] + Phosphate [cytoplasm]. 3-phospho-L-serine phosphatase;3-phosphoserine phosphatase;L-3-phosphoserine phosphatase, encoded by SAMN02745208_02623.
- H2O2 [cytoplasm] + Methanol [cytoplasm] + 5.61563e-06 prot-A0A8B4BWY9 [unknownCompartment3] -> Formaldehyde [cytoplasm] + 2 H2O [cytoplasm]. RXN-14189, encoded by SAMN02745208_02754.
- H2O [cytoplasm] + O2 [cytoplasm] + Sarcosine [cytoplasm] + 0.113674 prot-A0A8B4BW05 [unknownCompartment3] -> Formaldehyde [cytoplasm] + Glycine [cytoplasm] + H2O2 [cytoplasm]. sarcosine oxidase, encoded by SAMN02745208_02377.
- 3-Aminopropanal [cytoplasm] + H2O [cytoplasm] + NAD [cytoplasm] + 0.243624 prot-A0A8B4BTY1 [unknownCompartment3] -> H+ [cytoplasm] + NADH [cytoplasm] + beta-Alanine [cytoplasm]. 3-aminopropanal dehydrogenase, encoded by SAMN02745208_00509.
- ATP [cytoplasm] + Biotin [cytoplasm] + 2.22617e-05 prot-A0A8B4BSC3 [unknownCompartment3] -> Biotinyl-5 [cytoplasm] + PPi [cytoplasm]. biotin-ATP ligase, encoded by SAMN02745208_00311.
- 5-Methylthioadenosine [cytoplasm] + H2O [cytoplasm] + 0.338625 prot-A0A8B4BRX7 [unknownCompartment3] -> 5-Methylthio-D-ribose [cytoplasm] + Adenine [cytoplasm]. 5'-methylthioadenosine nucleosidase;MTA nucleosidase, encoded by SAMN02745208_00806.
- (3S)-3-Hydroxyacyl-CoA [cytoplasm] + NAD [cytoplasm] + 0.000194335 prot-A0A8B4BW45 [unknownCompartment3] -> 3-Oxoacyl-CoA [cytoplasm] + H+ [cytoplasm] + NADH [cytoplasm]. (S)-3-hydroxyacyl-CoA:NAD+ oxidoreductase;3S-hydroxyacyl-CoA dehydrogenase;Hydroxyacyl-coenzyme A dehydrogenase, mitochondrial;3-hydroxyacyl-CoA dehydrogenase;3-hydroxyacyl-CoA dehydrogenase type-2, encoded by SAMN02745208_02428.
- (3S)-3-Hydroxyacyl-CoA [cytoplasm] + NAD [cytoplasm] + 0.000532723 prot-A0A8B4BV79 [unknownCompartment3] -> 3-Oxoacyl-CoA [cytoplasm] + H+ [cytoplasm] + NADH [cytoplasm]. (S)-3-hydroxyacyl-CoA:NAD+ oxidoreductase;3S-hydroxyacyl-CoA dehydrogenase;Hydroxyacyl-coenzyme A dehydrogenase, mitochondrial;3-hydroxyacyl-CoA dehydrogenase;3-hydroxyacyl-CoA dehydrogenase type-2, encoded by SAMN02745208_01977.
- ATP [cytoplasm] + Pyridoxamine [cytoplasm] + 0.0643679 prot-A0A8B4BVI3 [unknownCompartment3] -> ADP [cytoplasm] + Pyridoxamine-phosphate [cytoplasm]. pyridoxal kinase;pyridoxamine kinase, encoded by SAMN02745208_02072.
- 4-Nitrophenyl-phosphate [cytoplasm] + H2O [cytoplasm] + 0.0720087 prot-A0A8B4BVQ1 [unknownCompartment3] -> 4-Nitrophenol [cytoplasm] + Phosphate [cytoplasm]. 4-nitrophenyl phosphate phosphatase;nitrophenyl phosphatase, encoded by SAMN02745208_01996.
- H2O [cytoplasm] + Indole-3-acetamide [cytoplasm] + 0.00141002 prot-A0A8B4BS83 [unknownCompartment3] -> Indole-3-acetate [cytoplasm] + NH3 [cytoplasm]. indoleacetamide hydrolase;indole-3-acetamide amidohydrolase;indole-3-acetamide amidase, encoded by SAMN02745208_00898.
- H2O [cytoplasm] + Indole-3-acetamide [cytoplasm] + 0.0020647 prot-A0A8B4BWF5 [unknownCompartment3] -> Indole-3-acetate [cytoplasm] + NH3 [cytoplasm]. indoleacetamide hydrolase;indole-3-acetamide amidohydrolase;indole-3-acetamide amidase, encoded by SAMN02745208_01362.
- H2O [cytoplasm] + Indole-3-acetamide [cytoplasm] + 0.00124195 prot-A0A8B4BTR4 [unknownCompartment3] -> Indole-3-acetate [cytoplasm] + NH3 [cytoplasm]. indoleacetamide hydrolase;indole-3-acetamide amidohydrolase;indole-3-acetamide amidase, encoded by SAMN02745208_00438.
- 4-Guanidinobutanamide [cytoplasm] + H2O [cytoplasm] + 0.00141002 prot-A0A8B4BS83 [unknownCompartment3] -> 4-Guanidinobutanoate [cytoplasm] + NH3 [cytoplasm]. guanidinobutyramidase, encoded by SAMN02745208_00898.
- 4-Guanidinobutanamide [cytoplasm] + H2O [cytoplasm] + 0.0020647 prot-A0A8B4BWF5 [unknownCompartment3] -> 4-Guanidinobutanoate [cytoplasm] + NH3 [cytoplasm]. guanidinobutyramidase, encoded by SAMN02745208_01362.
- 4-Guanidinobutanamide [cytoplasm] + H2O [cytoplasm] + 0.00124195 prot-A0A8B4BTR4 [unknownCompartment3] -> 4-Guanidinobutanoate [cytoplasm] + NH3 [cytoplasm]. guanidinobutyramidase, encoded by SAMN02745208_00438.
- H2O [cytoplasm] + dITP [cytoplasm] + 0.0394466 prot-A0A8B4BW58 [unknownCompartment3] -> PPi [cytoplasm] + dIMP [cytoplasm]. deoxyinosine triphosphate pyrophosphatase, encoded by SAMN02745208_01592.
- ATP [cytoplasm] + H2O [cytoplasm] + Hydrogen-selenide [cytoplasm] + 6.2214 prot-A0A8B4BVQ9 [unknownCompartment3] -> AMP [cytoplasm] + Phosphate [cytoplasm] + Selenophosphoric-acid [cytoplasm]. selenophosphate synthetase;selenide, water dikinase, encoded by SAMN02745208_02255.
- CoM-S-S-CoB [cytoplasm] + Dihydromethanophenazine [cytoplasm] + 0.197196 prot-A0A8B4BYC5 [unknownCompartment3] -> Coenzyme-B [cytoplasm] + Coenzyme-M [cytoplasm] + Methanophenazine [cytoplasm]. CoB-CoM heterodisulfide reductase, encoded by SAMN02745208_01988.
- 3-4-Dihydroxymandelaldehyde [cytoplasm] + H+ [cytoplasm] + NADH [cytoplasm] + 0.00616157 prot-A0A8B4BVZ3 [unknownCompartment3] -> 3-4-Dihydroxyphenylethyleneglycol [cytoplasm] + NAD [cytoplasm]. 3,4-dihydroxyphenylglycolaldehyde reductase, encoded by SAMN02745208_01201.
- 3-4-Dihydroxymandelaldehyde [cytoplasm] + H+ [cytoplasm] + NADH [cytoplasm] + 0.00706848 prot-A0A8B4BWX8 [unknownCompartment3] -> 3-4-Dihydroxyphenylethyleneglycol [cytoplasm] + NAD [cytoplasm]. 3,4-dihydroxyphenylglycolaldehyde reductase, encoded by SAMN02745208_02746.
- 3-4-Dihydroxymandelaldehyde [cytoplasm] + H+ [cytoplasm] + NADH [cytoplasm] + 0.0161249 prot-A0A8B4BUT8 [unknownCompartment3] -> 3-4-Dihydroxyphenylethyleneglycol [cytoplasm] + NAD [cytoplasm]. 3,4-dihydroxyphenylglycolaldehyde reductase, encoded by SAMN02745208_01345.
- 5-Hydroxyindoleacetaldehyde [cytoplasm] + H2O [cytoplasm] + NAD [cytoplasm] + 0.00749653 prot-A0A8B4BTY1 [unknownCompartment3] -> 5-Hydroxyindoleacetate [cytoplasm] + H+ [cytoplasm] + NADH [cytoplasm]. 5-hydroxyindole acetaldehyde dehydrogenase, encoded by SAMN02745208_00509.
- Uroporphyrinogen-I [cytoplasm] + 88.134 prot-A0A8B4BRP6 [unknownCompartment3] -> 4 CO2 [cytoplasm] + Coproporphyrinogen-I [cytoplasm]. uroporphyrinogen-I decarboxylase;uroporphyrinogen I decarboxylase;uroporphyrinogen decarboxylase, encoded by SAMN02745208_00517.
- H2O [cytoplasm] + N4-Acetylaminobutanal [cytoplasm] + NAD [cytoplasm] + 0.00749653 prot-A0A8B4BTY1 [unknownCompartment3] -> 4-Acetamidobutanoate [cytoplasm] + H+ [cytoplasm] + NADH [cytoplasm]. 4-acetamidobutanal dehydrogenase, encoded by SAMN02745208_00509.
- Arbutin-6-phosphate [cytoplasm] + H2O [cytoplasm] + 0.0786097 prot-A0A8B4BZH3 [unknownCompartment3] -> Hydroquinone [cytoplasm] + beta-D-Glucose-6-phosphate [cytoplasm]. arbutin 6-phosphate glucohydrolase;arbutin-6-phosphate glucohydrolase, encoded by SAMN02745208_03040.
- H2O [cytoplasm] + Salicin-6-phosphate [cytoplasm] + 0.0786097 prot-A0A8B4BZH3 [unknownCompartment3] -> Salicyl-alcohol [cytoplasm] + beta-D-Glucose-6-phosphate [cytoplasm]. salicin 6-phosphate glucohydrolase, encoded by SAMN02745208_03040.
- 2-Deoxy-5-keto-D-gluconic-acid-6-phosphate [cytoplasm] + 0.175914 prot-A0A8B4BYP2 [unknownCompartment3] -> 3-Oxopropanoate [cytoplasm] + Glycerone-phosphate [cytoplasm]. 5-dehydro-2-deoxyphosphogluconate aldolase;2-deoxy-5-keto-D-gluconate 6-phosphate aldolase, encoded by SAMN02745208_02692.
- Acrylamide [cytoplasm] + H2O [cytoplasm] + 0.0305272 prot-A0A8B4BS83 [unknownCompartment3] -> Acrylic-acid [cytoplasm] + NH3 [cytoplasm]. amidase;acrylamide amidase, encoded by SAMN02745208_00898.
- Acrylamide [cytoplasm] + H2O [cytoplasm] + 0.0447011 prot-A0A8B4BWF5 [unknownCompartment3] -> Acrylic-acid [cytoplasm] + NH3 [cytoplasm]. amidase;acrylamide amidase, encoded by SAMN02745208_01362.
- Acrylamide [cytoplasm] + H2O [cytoplasm] + 0.0268885 prot-A0A8B4BTR4 [unknownCompartment3] -> Acrylic-acid [cytoplasm] + NH3 [cytoplasm]. amidase;acrylamide amidase, encoded by SAMN02745208_00438.
- 2-Hydroxycyclohexane-1-carboxyl-CoA [cytoplasm] + NAD [cytoplasm] + 0.582086 prot-A0A8B4BV02 [unknownCompartment3] -> 2-Ketocyclohexane-1-carboxyl-CoA [cytoplasm] + H+ [cytoplasm] + NADH [cytoplasm]. 2-hydroxycyclohexanecarboxyl-CoA dehydrogenase, encoded by SAMN02745208_01418.
- Chloral-hydrate [cytoplasm] + H+ [cytoplasm] + NADH [cytoplasm] + 0.00616157 prot-A0A8B4BVZ3 [unknownCompartment3] -> H2O [cytoplasm] + NAD [cytoplasm] + Trichloroethanol [cytoplasm]. trichloroethanol:NAD+ oxidoreductase, encoded by SAMN02745208_01201.
- Chloral-hydrate [cytoplasm] + H+ [cytoplasm] + NADH [cytoplasm] + 0.00706848 prot-A0A8B4BWX8 [unknownCompartment3] -> H2O [cytoplasm] + NAD [cytoplasm] + Trichloroethanol [cytoplasm]. trichloroethanol:NAD+ oxidoreductase, encoded by SAMN02745208_02746.
- ATP [cytoplasm] + Lipoate [cytoplasm] + 78.4524 prot-A0A8B4BRJ4 [unknownCompartment3] -> Lipoyl-AMP [cytoplasm] + PPi [cytoplasm]. lipoate adenylyl transferase;lipoate-protein ligase;lipoate-ATP adenylate transferase, encoded by SAMN02745208_00505.
- (R)-(+)-Citronellal [cytoplasm] + H2O [cytoplasm] + NAD [cytoplasm] + 1.64485 prot-A0A8B4BT49 [unknownCompartment3] -> Citronellate [cytoplasm] + H+ [cytoplasm] + NADH [cytoplasm]. R08087, encoded by SAMN02745208_00439.
- (S)-(-)-Citronellal [cytoplasm] + H2O [cytoplasm] + NAD [cytoplasm] + 1.64485 prot-A0A8B4BT49 [unknownCompartment3] -> Citronellate [cytoplasm] + H+ [cytoplasm] + NADH [cytoplasm]. R08096, encoded by SAMN02745208_00439.
- 5--Deoxy-5-fluorocytidine [cytoplasm] + H2O [cytoplasm] + 0.829051 prot-A0A8B4BV52 [unknownCompartment3] -> Doxifluridine [cytoplasm] + NH3 [cytoplasm]. 5'-deoxy-5-fluorocytidine aminohydrolase, encoded by SAMN02745208_01173.
- Aldophosphamide [cytoplasm] + H+ [cytoplasm] + NADH [cytoplasm] + 0.00616157 prot-A0A8B4BVZ3 [unknownCompartment3] -> Alcophosphamide [cytoplasm] + NAD [cytoplasm]. alcophosphamide:NAD+ oxidoreductase, encoded by SAMN02745208_01201.
- Aldophosphamide [cytoplasm] + H+ [cytoplasm] + NADH [cytoplasm] + 0.00706848 prot-A0A8B4BWX8 [unknownCompartment3] -> Alcophosphamide [cytoplasm] + NAD [cytoplasm]. alcophosphamide:NAD+ oxidoreductase, encoded by SAMN02745208_02746.
- 2-Phenyl-1-3-propanediol-monocarbamate [cytoplasm] + NAD [cytoplasm] + 0.00210939 prot-A0A8B4BVZ3 [unknownCompartment3] -> 3-Carbamoyl-2-phenylpropionaldehyde [cytoplasm] + H+ [cytoplasm] + NADH [cytoplasm]. 2-phenyl-1,3-propanediol monocarbamate:NAD+ oxidoreductase, encoded by SAMN02745208_01201.
- 2-Phenyl-1-3-propanediol-monocarbamate [cytoplasm] + NAD [cytoplasm] + 0.00241987 prot-A0A8B4BWX8 [unknownCompartment3] -> 3-Carbamoyl-2-phenylpropionaldehyde [cytoplasm] + H+ [cytoplasm] + NADH [cytoplasm]. 2-phenyl-1,3-propanediol monocarbamate:NAD+ oxidoreductase, encoded by SAMN02745208_02746.
- 4-Hydroxy-5-phenyltetrahydro-1-3-oxazin-2-one [cytoplasm] + NAD [cytoplasm] + 0.00210939 prot-A0A8B4BVZ3 [unknownCompartment3] -> 5-Phenyl-1-3-oxazinane-2-4-dione [cytoplasm] + H+ [cytoplasm] + NADH [cytoplasm]. 4-hydroxy-5-phenyltetrahydro-1,3-oxazin-2-one:NAD+ oxidoreductase, encoded by SAMN02745208_01201.
- 4-Hydroxy-5-phenyltetrahydro-1-3-oxazin-2-one [cytoplasm] + NAD [cytoplasm] + 0.00241987 prot-A0A8B4BWX8 [unknownCompartment3] -> 5-Phenyl-1-3-oxazinane-2-4-dione [cytoplasm] + H+ [cytoplasm] + NADH [cytoplasm]. 4-hydroxy-5-phenyltetrahydro-1,3-oxazin-2-one:NAD+ oxidoreductase, encoded by SAMN02745208_02746.
- ATP [cytoplasm] + Molybdopterin [cytoplasm] + 4247.45 prot-A0A8B4BS28 [unknownCompartment3] -> Adenylated-molybdopterin [cytoplasm] + PPi [cytoplasm]. molybdopterin adenylyltransferase, encoded by SAMN02745208_00196.
- Adenylated-molybdopterin [cytoplasm] + Molybdate [cytoplasm] + 5.04189 prot-A0A8B4BSR0 [unknownCompartment3] -> AMP [cytoplasm] + H2O [cytoplasm] + Molybdoenzyme-molybdenum-cofactor [cytoplasm]. molybdopterin molybdotransferase, encoded by SAMN02745208_00194.
- 7-Carboxy-7-carbaguanine [cytoplasm] + ATP [cytoplasm] + NH3 [cytoplasm] + 0.40513 prot-A0A8B4BYT7 [unknownCompartment3] -> 7-Cyano-7-carbaguanine [cytoplasm] + ADP [cytoplasm] + H2O [cytoplasm] + Phosphate [cytoplasm]. 7-cyano-7-deazaguanine synthase, encoded by SAMN02745208_02143.
- ATP [cytoplasm] + CoA [cytoplasm] + DOHNAA [cytoplasm] + 2.08181 prot-A0A8B4BW49 [unknownCompartment3] -> AMP [cytoplasm] + HIP-CoA [cytoplasm] + PPi [cytoplasm]. acyl-CoA synthetase;3-[(3aS,4S,7aS)-7a-methyl-1,5-dioxo-octahydro-1H-inden-4-yl]propanoyl:CoA ligase, encoded by SAMN02745208_01582.
- 3-(Methylthio)propanoate [cytoplasm] + ATP [cytoplasm] + CoA [cytoplasm] + 0.383362 prot-A0A8B4BT18 [unknownCompartment3] -> 3-(Methylthio)propanoyl-CoA [cytoplasm] + AMP [cytoplasm] + PPi [cytoplasm]. 3-methylmercaptopropionyl-CoA ligase, encoded by SAMN02745208_00330.
- 2-Iminobutanoate [cytoplasm] + H2O [cytoplasm] + 15.3424 prot-A0A8B4BU31 [unknownCompartment3] -> 2-Oxobutyrate [cytoplasm] + NH3 [cytoplasm]. 2-iminobutanoate deaminase, encoded by SAMN02745208_01029.
- 2-Iminopropanoate [cytoplasm] + H2O [cytoplasm] + 13.2291 prot-A0A8B4BU31 [unknownCompartment3] -> NH3 [cytoplasm] + Pyruvate [cytoplasm]. 2-iminopropanoate deaminase, encoded by SAMN02745208_01029.
- H2O [cytoplasm] + NAD [cytoplasm] + 1.16646e-05 prot-A0A8B4BS04 [unknownCompartment3] -> AMP [cytoplasm] + H+ [cytoplasm] + NMN [cytoplasm]. NAD+ phosphohydrolase, encoded by SAMN02745208_01018.
- ATP [cytoplasm] + H+ [cytoplasm] + NMN [cytoplasm] + 1.10788 prot-A0A8B4BRG3 [unknownCompartment3] -> NAD [cytoplasm] + PPi [cytoplasm]. ATP:nicotinamide-nucleotide adenylyltransferase, encoded by SAMN02745208_00781.
- H+ [cytoplasm] + H2O [cytoplasm] + NMN [cytoplasm] + 3.04831 prot-A0A8B4BQ25 [unknownCompartment3] -> NH3 [cytoplasm] + Nicotinate-ribonucleotide [cytoplasm]. nicotinamide-D-ribonucleotide amidohydrolase, encoded by SAMN02745208_00059.
- H+ [cytoplasm] + H2O [cytoplasm] + NMN [cytoplasm] + 0.0200242 prot-A0A8B4BX87 [unknownCompartment3] -> N-Ribosylnicotinamide [cytoplasm] + Phosphate [cytoplasm]. NMN 5'-nucleotidase;beta-nicotinamide D-ribonucleotide phosphohydrolase, encoded by SAMN02745208_01989.
- AMP [cytoplasm] + H+ [cytoplasm] + NMN [cytoplasm] + 0.0075054 prot-A0A8B4BS04 [unknownCompartment3] -> H2O [cytoplasm] + NAD [cytoplasm]. NAD+ phosphohydrolase (reversible), encoded by SAMN02745208_01018.